One subsystem of iPau21_Payne2021 (morganskim2/GEMCM_2026), a genome-scale metabolic model of Pseudomonas aeruginosa UCBPP-PA14: 10 reactions and 2 genes.

1. Phosphatidylglycerol synthase (n-C16:0 16:1), EC 2.7.8.5
   CDP-pa160161 + Glycerol-3-phosphate -> pgp160161 + CMP + H+  (default)
   Genes: pgsA or pgsA
   Note: *PY 04/15/14 Added for the biomass production of clpn170cyc. Taken from Burk. Genes are orthologs from Burk.

2. phosphatidylglycerol phosphate phosphatase (n-C16:0 16:1), EC 3.1.3.27
   pgp160161 + H2O -> pg160161 + Phosphate  (default)
   Genes: pgpA
   Note: *PY 04/15/14 Added for the biomass production of clpn170cyc. Taken from Burk. Gene is ortholog from Burk.

3. S-Adenosylmethionine decarboxylase proenzyme (PG170cyc), EC 4.1.1.50
   pg160161 + S-Adenosyl-L-methionine -> pg170cyc + H+  (default)
   Note: *PY 04/15/14 Added for the biomass production of PG170cyc. Taken from Burk. The following is the comment from Burk: IR10558 in iKF used BCAM2082 but assignment is dubious so kept unassigned here

4. Phosphatidylglycerol synthase (n-C18:0 18:1), EC 2.7.8.5
   CDP-pa180181 + Glycerol-3-phosphate -> pgp180181 + CMP + H+  (default)
   Genes: pgsA or pgsA
   Note: *PY 04/15/14 Added for the biomass production of clpn190cyc. Taken from Burk. Genes are orthologs from Burk.

5. phosphatidylglycerol phosphate phosphatase (n-C18:0 18:1), EC 3.1.3.27
   pgp180181 + H2O -> pg180181 + Phosphate  (default)
   Genes: pgpA
   Note: *PY 04/15/14 Added for the biomass production of clpn190cyc. Taken from Burk. Gene is ortholog from Burk.

6. S-Adenosylmethionine decarboxylase proenzyme (PG190cyc), EC 4.1.1.50
   pg180181 + S-Adenosyl-L-methionine -> pg190cyc + H+  (default)
   Note: *PY 04/15/14 Added for the biomass production of PG190cyc. Taken from Burk. The following is the comment from Burk: IR10569 in iKF used BCAM2082 but assignment is dubious so kept unassigned here

7. Cyclopropanation Cardiolipin(n-C19:0cyc), EC 4.1.1.50
   2 clpn180181 + S-Adenosyl-L-methionine -> clpn190cyc + 2 H+  (default)
   Note: *PY 04/15/14 Added for the biomass production of clpn190cyc. Taken from Burk. The following is the comment from Burk: IR10573 in iKF used BCAM2082 but assignment is dubious so kept unassigned here.

8. S-adenosylmethionine decarboxylase proenzyme, EC 4.1.1.50
   2 clpn160161 + S-Adenosyl-L-methionine -> clpn170cyc + 2 H+  (default)
   Note: *PY 04/15/14 Added for the biomass production of clpn170cyc. Taken from Burk. The following is the comment from Burk: IR10563 in iKF used BCAM2082 but assignment is dubious so kept unassigned here.

9. S-Adenosylmethionine decarboxylase proenzyme (PE170cyc), EC 4.1.1.50
   pe160161 + S-Adenosyl-L-methionine -> pe170cyc + H+  (default)
   Note: *PY 04/15/14 Added for the biomass production of PE170cyc. Taken from Burk. The following is the comment from Burk: IR10561 in iKF used BCAM2082 but assignment is dubious so kept unassigned here

10. S-Adenosylmethionine decarboxylase proenzyme (PE190cyc), EC 4.1.1.50
   pe180181 + S-Adenosyl-L-methionine -> pe190cyc + H+  (default)
   Note: *PY 04/15/14 Added for the biomass production of PE190cyc. Taken from Burk. The following is the comment from Burk: IR10572 in iKF used BCAM2082 but assignment is dubious so kept unassigned here

Subsystem: Glycerolipid synthesis